Metabolic pathways - Halalkaliarchaeum desulfuricum (part 1 of 5)
KEGG pathway hdf01100
Organism: Halalkaliarchaeum desulfuricum (Prokaryotes > Archaea > Methanobacteriota > Halalkaliarchaeum)
Derived from the reference map by orthology, which does not show that the pathway is active here.
Class: Pathway map

Citrate cycle (TCA cycle, Krebs cycle) (module M00009, complete in this genome):
1. Acetyl-CoA + Oxaloacetate <=> Citrate. Citrate + CoA <=> Acetyl-CoA + H2O + Oxaloacetate (R00351, EC 2.3.3.1, 2.3.3.5). Catalysed by citrate synthase: gltA (AArcSl_0433), gltA2 (AArcSl_0703).
2. Citrate <=> Isocitrate. Citrate <=> cis-Aconitate + H2O (R01325, EC 4.2.1.3). Catalysed by aconitate hydratase: acnA (AArcSl_0997), acnA2 (AArcSl_3094). Then: Isocitrate <=> cis-Aconitate + H2O (R01900, EC 4.2.1.3). Catalysed by aconitate hydratase: acnA, acnA2. Alternatively: Citrate <=> Isocitrate (R01324, EC 4.2.1.3). Catalysed by aconitate hydratase: acnA, acnA2.
3. Isocitrate <=> 2-Oxoglutarate. Isocitrate + NADP+ <=> Oxalosuccinate + NADPH + H+ (R01899, EC 1.1.1.42). Catalysed by isocitrate dehydrogenase: icd (AArcSl_2019). Then: Oxalosuccinate <=> 2-Oxoglutarate + CO2 (R00268, EC 1.1.1.42). Catalysed by isocitrate dehydrogenase: icd. Alternatively: Isocitrate + NADP+ <=> 2-Oxoglutarate + CO2 + NADPH + H+ (R00267, EC 1.1.1.42). Catalysed by isocitrate dehydrogenase: icd.
4. 2-Oxoglutarate + Enzyme N6-(lipoyl)lysine => [Dihydrolipoyllysine-residue succinyltransferase] S-succinyldihydrolipoyllysine. Reaction R00621 then R03316 or R01700. No gene is listed for this step.
5. [Dihydrolipoyllysine-residue succinyltransferase] S-succinyldihydrolipoyllysine => Succinyl-CoA + Enzyme N6-(dihydrolipoyl)lysine. Reaction R02570. No gene is listed for this step.
6. Enzyme N6-(dihydrolipoyl)lysine <=> Enzyme N6-(lipoyl)lysine. Enzyme N6-(dihydrolipoyl)lysine + NAD+ <=> Enzyme N6-(lipoyl)lysine + NADH + H+ (R07618, EC 1.8.1.4). Catalysed by dihydrolipoyl dehydrogenase: pdhD (AArcSl_0408).
  Alternative to steps 4-5: 2-Oxoglutarate <=> Succinyl-CoA. 2 Reduced ferredoxin + Succinyl-CoA + CO2 + 2 H+ <=> 2 Oxidized ferredoxin + 2-Oxoglutarate + CoA (R01197, EC 1.2.7.11, 1.2.7.3). Catalysed by 2-oxoglutarate/2-oxoacid ferredoxin oxidoreductase subunit alpha: oorA (AArcSl_1540), oorA2 (AArcSl_1852), oorA3 (AArcSl_2425); 2-oxoglutarate/2-oxoacid ferredoxin oxidoreductase subunit beta: oorB (AArcSl_1539), oorB2 (AArcSl_1853), oorB3 (AArcSl_2424); 2-oxoglutarate ferredoxin oxidoreductase subunit delta: oorD (AArcSl_1851), oorD2 (AArcSl_2426); 2-oxoglutarate ferredoxin oxidoreductase subunit gamma: oorC (AArcSl_1854).
7. Succinyl-CoA <=> Succinate. ATP + Succinate + CoA <=> ADP + Orthophosphate + Succinyl-CoA (R00405, EC 6.2.1.5). Catalysed by succinyl-CoA synthetase alpha subunit: sucD (AArcSl_1161); succinyl-CoA synthetase beta subunit: sucC (AArcSl_1162).
8. Succinate <=> Fumarate. Quinone + Succinate <=> Hydroquinone + Fumarate (R02164, EC 1.3.5.1). Catalysed by succinate dehydrogenase flavoprotein subunit: sdhA (AArcSl_1133), sdhA2 (AArcSl_1134); succinate dehydrogenase iron-sulfur subunit: sdhB (AArcSl_1135); succinate dehydrogenase cytochrome b subunit: sdhC (AArcSl_1137); succinate dehydrogenase membrane anchor subunit: sdhD (AArcSl_1136).
9. Fumarate <=> (S)-Malate. (S)-Malate <=> Fumarate + H2O (R01082, EC 4.2.1.2). Catalysed by fumarate hydratase, class II: fumC (AArcSl_0769).
10. (S)-Malate <=> Oxaloacetate. (S)-Malate + NAD+ <=> Oxaloacetate + NADH + H+ (R00342, EC 1.1.1.37). Catalysed by malate dehydrogenase: mdh (AArcSl_1828).

Valine/isoleucine biosynthesis, pyruvate => valine / 2-oxobutanoate => isoleucine (module M00019, complete in this genome):
1. Pyruvate <=> (S)-2-Acetolactate. (S)-2-Acetolactate + CO2 <=> 2 Pyruvate (R00226, EC 2.2.1.6). Catalysed by acetolactate synthase I/II/III large subunit: ilvB (AArcSl_2666); acetolactate synthase I/III small subunit: ilvH (AArcSl_2665).
2. (S)-2-Acetolactate <=> 3-Hydroxy-3-methyl-2-oxobutanoic acid (R05071, EC 1.1.1.86). Catalysed by ketol-acid reductoisomerase: ilvC (AArcSl_2664).
3. 3-Hydroxy-3-methyl-2-oxobutanoic acid => (R)-2,3-Dihydroxy-3-methylbutanoate. (R)-2,3-Dihydroxy-3-methylbutanoate + NADP+ <=> 3-Hydroxy-3-methyl-2-oxobutanoic acid + NADPH + H+ (R04440, EC 1.1.1.86). Catalysed by ketol-acid reductoisomerase: ilvC.
  Alternative to steps 2-3: (S)-2-Acetolactate => (R)-2,3-Dihydroxy-3-methylbutanoate. (R)-2,3-Dihydroxy-3-methylbutanoate + NADP+ <=> (S)-2-Acetolactate + NADPH + H+ (R04439, EC 1.1.1.86). Catalysed by ketol-acid reductoisomerase: ilvC.
4. (R)-2,3-Dihydroxy-3-methylbutanoate <=> 3-Methyl-2-oxobutanoic acid. (R)-2,3-Dihydroxy-3-methylbutanoate <=> 3-Methyl-2-oxobutanoic acid + H2O (R04441, EC 4.2.1.9). Catalysed by dihydroxy-acid dehydratase: ilvD (AArcSl_2745).
5. 3-Methyl-2-oxobutanoic acid <=> L-Valine. L-Valine + 2-Oxoglutarate <=> 3-Methyl-2-oxobutanoic acid + L-Glutamate (R01214, EC 2.6.1.42). Catalysed by branched-chain amino acid aminotransferase: ilvE (AArcSl_0079), ilvE2 (AArcSl_1821).
6. New starting compound: 2-Oxobutanoate <=> (S)-2-Aceto-2-hydroxybutanoate. Pyruvate + 2-Oxobutanoate <=> (S)-2-Aceto-2-hydroxybutanoate + CO2 (R08648, EC 2.2.1.6). Catalysed by acetolactate synthase I/II/III large subunit: ilvB; acetolactate synthase I/III small subunit: ilvH.
7. (S)-2-Aceto-2-hydroxybutanoate <=> (R)-3-Hydroxy-3-methyl-2-oxopentanoate (R05069, EC 1.1.1.86). Catalysed by ketol-acid reductoisomerase: ilvC.
8. (R)-3-Hydroxy-3-methyl-2-oxopentanoate => (R)-2,3-Dihydroxy-3-methylpentanoate. (R)-2,3-Dihydroxy-3-methylpentanoate + NADP+ <=> (R)-3-Hydroxy-3-methyl-2-oxopentanoate + NADPH + H+ (R05068, EC 1.1.1.86). Catalysed by ketol-acid reductoisomerase: ilvC.
9. (R)-2,3-Dihydroxy-3-methylpentanoate <=> (S)-3-Methyl-2-oxopentanoic acid. (R)-2,3-Dihydroxy-3-methylpentanoate <=> (S)-3-Methyl-2-oxopentanoic acid + H2O (R05070, EC 4.2.1.9). Catalysed by dihydroxy-acid dehydratase: ilvD.
10. (S)-3-Methyl-2-oxopentanoic acid <=> L-Isoleucine. L-Isoleucine + 2-Oxoglutarate <=> (S)-3-Methyl-2-oxopentanoic acid + L-Glutamate (R02199, EC 2.6.1.42). Catalysed by branched-chain amino acid aminotransferase: ilvE, ilvE2.

De novo purine biosynthesis, PRPP + glutamine => IMP (module M00048, complete in this genome):
1. 5-Phospho-alpha-D-ribose 1-diphosphate + L-Glutamine <=> 5-Phosphoribosylamine. 5-Phosphoribosylamine + Diphosphate + L-Glutamate <=> L-Glutamine + 5-Phospho-alpha-D-ribose 1-diphosphate + H2O (R01072, EC 2.4.2.14). Catalysed by amidophosphoribosyltransferase: purF (AArcSl_2715).
2. 5-Phosphoribosylamine <=> 5'-Phosphoribosylglycinamide. ATP + 5-Phosphoribosylamine + Glycine <=> ADP + Orthophosphate + 5'-Phosphoribosylglycinamide (R04144, EC 6.3.4.13). Catalysed by phosphoribosylamine---glycine ligase: purD (AArcSl_1082), purD2 (AArcSl_2801).
3. 5'-Phosphoribosylglycinamide <=> 5'-Phosphoribosyl-N-formylglycinamide. 10-Formyltetrahydrofolate + 5'-Phosphoribosylglycinamide <=> Tetrahydrofolate + 5'-Phosphoribosyl-N-formylglycinamide (R04325, EC 2.1.2.2). Catalysed by phosphoribosylglycinamide/phosphoribosylaminoimidazolecarboxamide formyltransferase: purH (AArcSl_2155).
4. 5'-Phosphoribosyl-N-formylglycinamide <=> 2-(Formamido)-N1-(5'-phosphoribosyl)acetamidine. ATP + 5'-Phosphoribosyl-N-formylglycinamide + L-Glutamine + H2O <=> ADP + Orthophosphate + 2-(Formamido)-N1-(5'-phosphoribosyl)acetamidine + L-Glutamate (R04463, EC 6.3.5.3). Catalysed by phosphoribosylformylglycinamidine synthase subunit PurS: purS (AArcSl_3010); phosphoribosylformylglycinamidine synthase subunit PurQ / glutaminase: purL2 (AArcSl_3011); phosphoribosylformylglycinamidine synthase subunit PurL: purL (AArcSl_0374).
5. 2-(Formamido)-N1-(5'-phosphoribosyl)acetamidine <=> Aminoimidazole ribotide. ATP + 2-(Formamido)-N1-(5'-phosphoribosyl)acetamidine <=> ADP + Orthophosphate + Aminoimidazole ribotide (R04208, EC 6.3.3.1). Catalysed by phosphoribosylformylglycinamidine cyclo-ligase: purM (AArcSl_2607).
6. Aminoimidazole ribotide <=> 5-Carboxyamino-1-(5-phospho-D-ribosyl)imidazole. ATP + Aminoimidazole ribotide + HCO3- <=> ADP + Orthophosphate + 5-Carboxyamino-1-(5-phospho-D-ribosyl)imidazole (R07404, EC 6.3.4.18). Catalysed by 5-(carboxyamino)imidazole ribonucleotide synthase: purK (AArcSl_0476).
7. 5-Carboxyamino-1-(5-phospho-D-ribosyl)imidazole <=> 1-(5-Phospho-D-ribosyl)-5-amino-4-imidazolecarboxylate (R07405, EC 5.4.99.18). Catalysed by 5-(carboxyamino)imidazole ribonucleotide mutase: purE (AArcSl_0475).
8. 1-(5-Phospho-D-ribosyl)-5-amino-4-imidazolecarboxylate <=> 1-(5'-Phosphoribosyl)-5-amino-4-(N-succinocarboxamide)-imidazole. ATP + 1-(5-Phospho-D-ribosyl)-5-amino-4-imidazolecarboxylate + L-Aspartate <=> ADP + Orthophosphate + 1-(5'-Phosphoribosyl)-5-amino-4-(N-succinocarboxamide)-imidazole (R04591, EC 6.3.2.6). Catalysed by phosphoribosylaminoimidazole-succinocarboxamide synthase: purC (AArcSl_0215).
9. 1-(5'-Phosphoribosyl)-5-amino-4-(N-succinocarboxamide)-imidazole <=> 1-(5'-Phosphoribosyl)-5-amino-4-imidazolecarboxamide. 1-(5'-Phosphoribosyl)-5-amino-4-(N-succinocarboxamide)-imidazole <=> Fumarate + 1-(5'-Phosphoribosyl)-5-amino-4-imidazolecarboxamide (R04559, EC 4.3.2.2). Catalysed by adenylosuccinate lyase: purB (AArcSl_2156).
10. 1-(5'-Phosphoribosyl)-5-amino-4-imidazolecarboxamide <=> 1-(5'-Phosphoribosyl)-5-formamido-4-imidazolecarboxamide. 10-Formyltetrahydrofolate + 1-(5'-Phosphoribosyl)-5-amino-4-imidazolecarboxamide <=> Tetrahydrofolate + 1-(5'-Phosphoribosyl)-5-formamido-4-imidazolecarboxamide (R04560, EC 2.1.2.3). Catalysed by phosphoribosylglycinamide/phosphoribosylaminoimidazolecarboxamide formyltransferase: purH.
11. 1-(5'-Phosphoribosyl)-5-formamido-4-imidazolecarboxamide <=> IMP. IMP + H2O <=> 1-(5'-Phosphoribosyl)-5-formamido-4-imidazolecarboxamide (R01127, EC 3.5.4.10). Catalysed by IMP cyclohydrolase: purO (AArcSl_3148).

Pentose bisphosphate pathway (nucleoside degradation), archaea, nucleoside/NMP => 3-PGA/glycerone phosphate (module M00968, complete in this genome):
1. Uridine <=> alpha-D-Ribose 1-phosphate. Uridine + Orthophosphate <=> Uracil + alpha-D-Ribose 1-phosphate (R01876, EC 2.4.2.3). Catalysed by uridine phosphorylase: udp (AArcSl_2099).
2. New starting compound: Guanosine <=> alpha-D-Ribose 1-phosphate. Guanosine + Orthophosphate <=> Guanine + alpha-D-Ribose 1-phosphate (R02147, EC 2.4.2.15). Catalysed by guanosine phosphorylase: udp2 (AArcSl_2849).
3. alpha-D-Ribose 1-phosphate <=> D-Ribose 1,5-bisphosphate. alpha-D-Ribose 1-phosphate + ATP <=> D-Ribose 1,5-bisphosphate + ADP (R13089, EC 2.7.1.239). Catalysed by alpha-D-ribose-1-phosphate 5-kinase (ATP): rbsK (AArcSl_0992).
4. New starting compound: AMP <=> D-Ribose 1,5-bisphosphate. AMP + Orthophosphate <=> Adenine + D-Ribose 1,5-bisphosphate (R10836, EC 2.4.2.57). Catalysed by AMP phosphorylase: deoA (AArcSl_0205).
5. New starting compound: CMP <=> D-Ribose 1,5-bisphosphate. CMP + Orthophosphate <=> Cytosine + D-Ribose 1,5-bisphosphate (R10837, EC 2.4.2.57). Catalysed by AMP phosphorylase: deoA.
6. New starting compound: UMP <=> D-Ribose 1,5-bisphosphate. UMP + Orthophosphate <=> Uracil + D-Ribose 1,5-bisphosphate (R10838, EC 2.4.2.57). Catalysed by AMP phosphorylase: deoA.
7. D-Ribose 1,5-bisphosphate <=> D-Ribulose 1,5-bisphosphate. Reaction R10555. No gene is listed for this step.
8. D-Ribulose 1,5-bisphosphate <=> 3-Phospho-D-glycerate. D-Ribulose 1,5-bisphosphate + Oxygen <=> 3-Phospho-D-glycerate + 2-Phosphoglycolate (R03140, EC 4.1.1.39). Catalysed by ribulose-bisphosphate carboxylase large chain: rbcL (AArcSl_0940).
9. From the product of step 7: D-Ribulose 1,5-bisphosphate <=> D-Ribulose 1-phosphate. Reaction R13090. No gene is listed for this step.
10. D-Ribulose 1-phosphate <=> Glycerone phosphate. D-Ribulose 1-phosphate <=> Glycerone phosphate + Glycolaldehyde (R12696, EC 4.1.2.-). Catalysed by ribulose 1-phosphate aldolase: fucA (AArcSl_1502).

Glycolysis, core module involving three-carbon compounds (module M00002, complete in this genome):
1. Glycerone phosphate <=> D-Glyceraldehyde 3-phosphate. D-Glyceraldehyde 3-phosphate <=> Glycerone phosphate (R01015, EC 5.3.1.1). Catalysed by triosephosphate isomerase (TIM): tpiA (AArcSl_0500).
2. D-Glyceraldehyde 3-phosphate <=> 3-Phospho-D-glyceroyl phosphate. D-Glyceraldehyde 3-phosphate + Orthophosphate + NAD+ <=> 3-Phospho-D-glyceroyl phosphate + NADH + H+ (R01061, EC 1.2.1.12, 1.2.1.59). Catalysed by glyceraldehyde 3-phosphate dehydrogenase (phosphorylating): gapA (AArcSl_1432); glyceraldehyde-3-phosphate dehydrogenase (NAD(P)+) (phosphorylating): gap2 (AArcSl_1168). Alternatively: D-Glyceraldehyde 3-phosphate + Orthophosphate + NADP+ <=> 3-Phospho-D-glyceroyl phosphate + NADPH + H+ (R01063, EC 1.2.1.59). Catalysed by glyceraldehyde-3-phosphate dehydrogenase (NAD(P)+) (phosphorylating): gap2.
3. 3-Phospho-D-glyceroyl phosphate <=> 3-Phospho-D-glycerate. ATP + 3-Phospho-D-glycerate <=> ADP + 3-Phospho-D-glyceroyl phosphate (R01512, EC 2.7.2.3). Catalysed by phosphoglycerate kinase: pgk (AArcSl_1431).
4. 3-Phospho-D-glycerate <=> 2-Phospho-D-glycerate. 2-Phospho-D-glycerate <=> 3-Phospho-D-glycerate (R01518, EC 5.4.2.12). Catalysed by 2,3-bisphosphoglycerate-independent phosphoglycerate mutase: gpmI (AArcSl_2857).
5. 2-Phospho-D-glycerate <=> Phosphoenolpyruvate. 2-Phospho-D-glycerate <=> Phosphoenolpyruvate + H2O (R00658, EC 4.2.1.11). Catalysed by enolase 1/2/3: eno (AArcSl_2729).
6. Phosphoenolpyruvate <=> Pyruvate. ATP + Pyruvate <=> ADP + Phosphoenolpyruvate (R00200, EC 2.7.1.40). Catalysed by pyruvate kinase: pyk (AArcSl_2802).

C5 isoprenoid biosynthesis, mevalonate pathway, archaea (module M00849, complete in this genome):
1. Acetyl-CoA <=> Acetoacetyl-CoA. 2 Acetyl-CoA <=> CoA + Acetoacetyl-CoA (R00238, EC 2.3.1.16, 2.3.1.9). Catalysed by acetyl-CoA C-acetyltransferase: atoB (AArcSl_0331), AArcSl_2474; acetyl-CoA acyltransferase: fadA (AArcSl_0434).
2. Acetoacetyl-CoA + Acetyl-CoA <=> (S)-3-Hydroxy-3-methylglutaryl-CoA. (S)-3-Hydroxy-3-methylglutaryl-CoA + CoA <=> Acetyl-CoA + H2O + Acetoacetyl-CoA (R01978, EC 2.3.3.10). Catalysed by hydroxymethylglutaryl-CoA synthase: AArcSl_0095.
3. (S)-3-Hydroxy-3-methylglutaryl-CoA => (R)-Mevalonate. Reaction R02082 or R02081. No gene is listed for this step.
4. (R)-Mevalonate <=> (R)-5-Phosphomevalonate. ATP + (R)-Mevalonate <=> ADP + (R)-5-Phosphomevalonate (R02245, EC 2.7.1.36). Catalysed by mevalonate kinase: AArcSl_2731.
5. (R)-5-Phosphomevalonate <=> trans-Anhydromevalonate 5-phosphate. (R)-5-Phosphomevalonate <=> trans-Anhydromevalonate 5-phosphate + H2O (R12894, EC 4.2.1.182). Catalysed by phosphomecalonate degydratase small subunit: AArcSl_1772.
6. trans-Anhydromevalonate 5-phosphate <=> Isopentenyl phosphate. trans-Anhydromevalonate 5-phosphate <=> Isopentenyl phosphate + CO2 (R12895, EC 4.1.1.126). Catalysed by flavin prenyltransferase: ubiX (AArcSl_1773); anhydromevalonate phosphate decarboxylase: ubiD (AArcSl_1770).
  Alternative to steps 5-6: (R)-5-Phosphomevalonate <=> Isopentenyl phosphate. (R)-5-Phosphomevalonate + ATP <=> Isopentenyl phosphate + ADP + Orthophosphate + CO2 (R10561, EC 4.1.1.99). Catalysed by phosphomevalonate decarboxylase: mvaD (AArcSl_0776).
7. From the product of step 3: (R)-Mevalonate <=> (R)-Mevalonate 3-phosphate. Reaction R10779. No gene is listed for this step.
8. (R)-Mevalonate 3-phosphate <=> (R)-Mevalonate 3,5-bisphosphate. Reaction R10780. No gene is listed for this step.
9. (R)-Mevalonate 3,5-bisphosphate <=> Isopentenyl phosphate. Reaction R10781. No gene is listed for this step.
10. Isopentenyl phosphate <=> Isopentenyl diphosphate. ATP + Isopentenyl phosphate <=> ADP + Isopentenyl diphosphate (R10093, EC 2.7.4.26). Catalysed by isopentenyl phosphate kinase: ipk (AArcSl_2732).
11. Isopentenyl diphosphate <=> Dimethylallyl diphosphate. Reaction R01123. No gene is listed for this step.

Tryptophan biosynthesis, chorismate => tryptophan (module M00023, complete in this genome):
1. Chorismate <=> Anthranilate. Chorismate + Ammonia <=> Anthranilate + Pyruvate + H2O (R00985, EC 4.1.3.27). Catalysed by anthranilate synthase component I: trpE (AArcSl_0081), trpE2 (AArcSl_1208); anthranilate synthase component II: trpG (AArcSl_0080), trpG2 (AArcSl_1207). Alternatively: Chorismate + L-Glutamine <=> Anthranilate + Pyruvate + L-Glutamate (R00986, EC 4.1.3.27). Catalysed by anthranilate synthase component I: trpE, trpE2; anthranilate synthase component II: trpG, trpG2.
2. Anthranilate <=> N-(5-Phospho-D-ribosyl)anthranilate. N-(5-Phospho-D-ribosyl)anthranilate + Diphosphate <=> Anthranilate + 5-Phospho-alpha-D-ribose 1-diphosphate (R01073, EC 2.4.2.18). Catalysed by anthranilate phosphoribosyltransferase: trpD (AArcSl_1210).
3. N-(5-Phospho-D-ribosyl)anthranilate <=> 1-(2-Carboxyphenylamino)-1-deoxy-D-ribulose 5-phosphate (R03509, EC 5.3.1.24). Catalysed by phosphoribosylanthranilate isomerase: trpF (AArcSl_1209).
4. 1-(2-Carboxyphenylamino)-1-deoxy-D-ribulose 5-phosphate <=> Indoleglycerol phosphate. 1-(2-Carboxyphenylamino)-1-deoxy-D-ribulose 5-phosphate <=> Indoleglycerol phosphate + CO2 + H2O (R03508, EC 4.1.1.48). Catalysed by indole-3-glycerol phosphate synthase: trpC (AArcSl_0490).
5. Indoleglycerol phosphate <=> L-Tryptophan. L-Serine + Indoleglycerol phosphate <=> L-Tryptophan + D-Glyceraldehyde 3-phosphate + H2O (R02722, EC 4.2.1.20). Catalysed by tryptophan synthase alpha chain: trpA (AArcSl_0488); tryptophan synthase beta chain: trpB (AArcSl_0489), trpB2 (AArcSl_1171).

De novo pyrimidine biosynthesis, glutamine (+ PRPP) => UMP (module M00051, complete in this genome):
1. L-Glutamine <=> Carbamoyl phosphate. 2 ATP + L-Glutamine + HCO3- + H2O <=> 2 ADP + Orthophosphate + L-Glutamate + Carbamoyl phosphate (R00575, EC 6.3.5.5). Catalysed by carbamoyl-phosphate synthase large subunit: carB (AArcSl_0145); carbamoyl-phosphate synthase small subunit: carA (AArcSl_2641).
2. Carbamoyl phosphate <=> N-Carbamoyl-L-aspartate. Carbamoyl phosphate + L-Aspartate <=> Orthophosphate + N-Carbamoyl-L-aspartate (R01397, EC 2.1.3.2). Catalysed by aspartate carbamoyltransferase catalytic subunit: pyrB (AArcSl_0774); aspartate carbamoyltransferase regulatory subunit: pyrI (AArcSl_0773).
3. N-Carbamoyl-L-aspartate <=> (S)-Dihydroorotate. (S)-Dihydroorotate + H2O <=> N-Carbamoyl-L-aspartate (R01993, EC 3.5.2.3). Catalysed by dihydroorotase: pyrC (AArcSl_0849).
4. (S)-Dihydroorotate <=> Orotate. (S)-Dihydroorotate + Quinone <=> Orotate + Hydroquinone (R01868, EC 1.3.5.2). Catalysed by dihydroorotate dehydrogenase: pyrD (AArcSl_2882).
5. Orotate + 5-Phospho-alpha-D-ribose 1-diphosphate <=> Orotidine 5'-phosphate. Orotidine 5'-phosphate + Diphosphate <=> Orotate + 5-Phospho-alpha-D-ribose 1-diphosphate (R01870, EC 2.4.2.10). Catalysed by orotate phosphoribosyltransferase: pyrE2 (AArcSl_3235).
6. Orotidine 5'-phosphate <=> UMP. Orotidine 5'-phosphate <=> UMP + CO2 (R00965, EC 4.1.1.23). Catalysed by orotidine-5'-phosphate decarboxylase: pyrF (AArcSl_1047).

Threonine biosynthesis, aspartate => homoserine => threonine (module M00018, complete in this genome):
1. L-Aspartate <=> 4-Phospho-L-aspartate. ATP + L-Aspartate <=> ADP + 4-Phospho-L-aspartate (R00480, EC 2.7.2.4). Catalysed by aspartate kinase: lysC (AArcSl_3282).
2. 4-Phospho-L-aspartate <=> L-Aspartate 4-semialdehyde. L-Aspartate 4-semialdehyde + Orthophosphate + NADP+ <=> 4-Phospho-L-aspartate + NADPH + H+ (R02291, EC 1.2.1.11). Catalysed by aspartate-semialdehyde dehydrogenase: asd (AArcSl_2031).
3. L-Aspartate 4-semialdehyde <=> L-Homoserine. L-Homoserine + NAD+ <=> L-Aspartate 4-semialdehyde + NADH + H+ (R01773, EC 1.1.1.3). Catalysed by homoserine dehydrogenase: AArcSl_0783. Alternatively: L-Homoserine + NADP+ <=> L-Aspartate 4-semialdehyde + NADPH + H+ (R01775, EC 1.1.1.3). Catalysed by homoserine dehydrogenase: AArcSl_0783.
4. L-Homoserine <=> O-Phospho-L-homoserine. ATP + L-Homoserine <=> ADP + O-Phospho-L-homoserine (R01771, EC 2.7.1.39). Catalysed by homoserine kinase: thrB (AArcSl_2671).
5. O-Phospho-L-homoserine <=> L-Threonine. O-Phospho-L-homoserine + H2O <=> L-Threonine + Orthophosphate (R01466, EC 4.2.3.1). Catalysed by threonine synthase: thrC (AArcSl_0860), thrC2 (AArcSl_1066), thrC3 (AArcSl_1834), thrC4 (AArcSl_2338), thrC5 (AArcSl_2519), thrC6 (AArcSl_2561).

F420 biosynthesis, archaea (module M00378, complete in this genome):
1. 5-Amino-6-(1-D-ribitylamino)uracil <=> 5-Amino-5-(4-hydroxybenzyl)-6-(D-ribitylimino)-5,6-dihydrouracil. 5-Amino-6-(1-D-ribitylamino)uracil + L-Tyrosine + S-Adenosyl-L-methionine <=> 5-Amino-5-(4-hydroxybenzyl)-6-(D-ribitylimino)-5,6-dihydrouracil + Iminoglycine + L-Methionine + 5'-Deoxyadenosine (R12161, EC 2.5.1.147). Catalysed by 5-amino-6-(D-ribitylamino)uracil---L-tyrosine 4-hydroxyphenyl transferase: cofH (AArcSl_2517).
2. 5-Amino-5-(4-hydroxybenzyl)-6-(D-ribitylimino)-5,6-dihydrouracil <=> 7,8-Didemethyl-8-hydroxy-5-deazariboflavin. 5-Amino-5-(4-hydroxybenzyl)-6-(D-ribitylimino)-5,6-dihydrouracil + S-Adenosyl-L-methionine <=> 7,8-Didemethyl-8-hydroxy-5-deazariboflavin + Ammonia + L-Methionine + 5'-Deoxyadenosine (R12162, EC 4.3.1.32). Catalysed by 7,8-didemethyl-8-hydroxy-5-deazariboflavin synthase: cofG (AArcSl_2518).
3. New starting compound: (2S)-2-Phospholactate <=> (2S)-Lactyl-2-diphospho-5'-guanosine. (2S)-2-Phospholactate + GTP <=> (2S)-Lactyl-2-diphospho-5'-guanosine + Diphosphate (R09397, EC 2.7.7.68). Catalysed by 2-phospho-L-lactate/phosphoenolpyruvate guanylyltransferase: cofC (AArcSl_2530).
4. (2S)-Lactyl-2-diphospho-5'-guanosine + 7,8-Didemethyl-8-hydroxy-5-deazariboflavin <=> Coenzyme F420-0. 7,8-Didemethyl-8-hydroxy-5-deazariboflavin + (2S)-Lactyl-2-diphospho-5'-guanosine <=> Coenzyme F420-0 + GMP (R09398, EC 2.7.8.28). Catalysed by LPPG:FO 2-phospho-L-lactate transferase: cofD (AArcSl_0948).
5. Coenzyme F420-0 <=> Coenzyme F420-1. Coenzyme F420-0 + GTP + L-Glutamate <=> Coenzyme F420-1 + GDP + Orthophosphate (R09399, EC 6.3.2.31). Catalysed by coenzyme F420-0:L-glutamate ligase / coenzyme F420-1:gamma-L-glutamate ligase: cofE (AArcSl_2462), cofE2 (AArcSl_2524).
6. Coenzyme F420-1 <=> Coenzyme F420. Coenzyme F420-1 + GTP + L-Glutamate <=> Coenzyme F420 + GDP + Orthophosphate (R09400, EC 6.3.2.34). Catalysed by coenzyme F420-0:L-glutamate ligase / coenzyme F420-1:gamma-L-glutamate ligase: cofE, cofE2.

Semi-phosphorylative Entner-Doudoroff pathway, gluconate => glycerate-3P (module M00308, complete in this genome):
1. D-Gluconic acid <=> 2-Dehydro-3-deoxy-D-gluconate. D-Gluconic acid <=> 2-Dehydro-3-deoxy-D-gluconate + H2O (R01538, EC 4.2.1.140). Catalysed by gluconate/galactonate dehydratase: gnaD (AArcSl_1039), gnaD2 (AArcSl_2834).
2. 2-Dehydro-3-deoxy-D-gluconate <=> 2-Dehydro-3-deoxy-6-phospho-D-gluconate. ATP + 2-Dehydro-3-deoxy-D-gluconate <=> ADP + 2-Dehydro-3-deoxy-6-phospho-D-gluconate (R01541, EC 2.7.1.45). Catalysed by 2-dehydro-3-deoxygluconokinase: kdgK (AArcSl_1787).
3. 2-Dehydro-3-deoxy-6-phospho-D-gluconate <=> D-Glyceraldehyde 3-phosphate + Pyruvate (R05605, EC 4.1.2.14). Catalysed by 2-dehydro-3-deoxyphosphogluconate aldolase / (4S)-4-hydroxy-2-oxoglutarate aldolase: AArcSl_1107.
4. D-Glyceraldehyde 3-phosphate <=> 3-Phospho-D-glyceroyl phosphate. Reaction R01061 (gapA, gap2), as in step 2 of module M00002. Alternatively: Reaction R01063 (gap2), as in step 2 of module M00002.
5. 3-Phospho-D-glyceroyl phosphate <=> 3-Phospho-D-glycerate. Reaction R01512 (pgk), as in step 3 of module M00002.

Coenzyme A biosynthesis, archaea, 2-oxoisovalerate => 4-phosphopantoate => CoA (module M00914, complete in this genome):
1. 3-Methyl-2-oxobutanoic acid <=> 2-Dehydropantoate. 5,10-Methylenetetrahydrofolate + 3-Methyl-2-oxobutanoic acid + H2O <=> Tetrahydrofolate + 2-Dehydropantoate (R01226, EC 2.1.2.11). Catalysed by 3-methyl-2-oxobutanoate hydroxymethyltransferase: panB (AArcSl_0510).
2. 2-Dehydropantoate <=> (R)-Pantoate. (R)-Pantoate + NADP+ <=> 2-Dehydropantoate + NADPH + H+ (R02472, EC 1.1.1.169). Catalysed by 2-dehydropantoate 2-reductase: apbA (AArcSl_2423), apbA2 (AArcSl_3266).
3. (R)-Pantoate <=> (R)-4-Phosphopantoate. Reaction R09378. No gene is listed for this step.
4. (R)-4-Phosphopantoate <=> D-4'-Phosphopantothenate. ATP + (R)-4-Phosphopantoate + beta-Alanine <=> AMP + Diphosphate + D-4'-Phosphopantothenate (R09379, EC 6.3.2.36). Catalysed by 4-phosphopantoate---beta-alanine ligase: pps (AArcSl_1448).
5. D-4'-Phosphopantothenate <=> (R)-4'-Phosphopantothenoyl-L-cysteine. CTP + D-4'-Phosphopantothenate + L-Cysteine <=> CMP + Diphosphate + (R)-4'-Phosphopantothenoyl-L-cysteine (R04231, EC 6.3.2.5). Catalysed by phosphopantothenoylcysteine decarboxylase / phosphopantothenate---cysteine ligase: dfp (AArcSl_2114).
6. (R)-4'-Phosphopantothenoyl-L-cysteine <=> Pantetheine 4'-phosphate. (R)-4'-Phosphopantothenoyl-L-cysteine <=> Pantetheine 4'-phosphate + CO2 (R03269, EC 4.1.1.36). Catalysed by phosphopantothenoylcysteine decarboxylase / phosphopantothenate---cysteine ligase: dfp.
7. Pantetheine 4'-phosphate <=> Dephospho-CoA. ATP + Pantetheine 4'-phosphate <=> Diphosphate + Dephospho-CoA (R03035, EC 2.7.7.3). Catalysed by pantetheine-phosphate adenylyltransferase: coaD (AArcSl_2590).
8. Dephospho-CoA <=> CoA. Reaction R12608. No gene is listed for this step.

Bacterioruberin biosynthesis, archaea, lycopene => bacterioruberin (module M01041, complete in this genome):
1. Lycopene <=> Dihydroisopentenyldehydrorhodopin. Dimethylallyl diphosphate + Lycopene + H2O <=> Dihydroisopentenyldehydrorhodopin + Diphosphate (R12285, EC 2.5.1.150). Catalysed by lycopene elongase/hydratase (dihydrobisanhydrobacterioruberin-forming): lyeJ (AArcSl_1204).
2. Dihydroisopentenyldehydrorhodopin <=> Isopentenyldehydrorhodopin. Dihydroisopentenyldehydrorhodopin + Acceptor <=> Isopentenyldehydrorhodopin + Reduced acceptor (R12708, EC 1.3.99.37). Catalysed by 1-hydroxy-2-isopentenylcarotenoid 3,4-desaturase: AArcSl_2786.
3. Isopentenyldehydrorhodopin <=> Dihydrobisanhydrobacterioruberin. Dimethylallyl diphosphate + Isopentenyldehydrorhodopin + H2O <=> Dihydrobisanhydrobacterioruberin + Diphosphate (R12286, EC 2.5.1.150). Catalysed by lycopene elongase/hydratase (dihydrobisanhydrobacterioruberin-forming): lyeJ.
4. Dihydrobisanhydrobacterioruberin <=> Bisanhydrobacterioruberin. Dihydrobisanhydrobacterioruberin + Acceptor <=> Bisanhydrobacterioruberin + Reduced acceptor (R12709, EC 1.3.99.37). Catalysed by 1-hydroxy-2-isopentenylcarotenoid 3,4-desaturase: AArcSl_2786.
5. Bisanhydrobacterioruberin <=> Monoanhydrobacterioruberin. Monoanhydrobacterioruberin <=> Bisanhydrobacterioruberin + H2O (R12712, EC 4.2.1.161). Catalysed by bisanhydrobacterioruberin hydratase: cruF (AArcSl_1203).
6. Monoanhydrobacterioruberin <=> Bacterioruberin. Bacterioruberin <=> Monoanhydrobacterioruberin + H2O (R12711, EC 4.2.1.161). Catalysed by bisanhydrobacterioruberin hydratase: cruF.

Pyrimidine ribonucleotide biosynthesis, UMP => UDP/UTP,CDP/CTP (module M00052, complete in this genome):
1. UMP <=> UDP. ATP + UMP <=> ADP + UDP (R00158, EC 2.7.4.22). Catalysed by uridylate kinase: pyrH (AArcSl_3102).
2. UDP <=> UTP. ATP + UDP <=> ADP + UTP (R00156, EC 2.7.4.6). Catalysed by nucleoside-diphosphate kinase: ndk (AArcSl_0998).
3. UTP <=> CTP. ATP + UTP + Ammonia <=> ADP + Orthophosphate + CTP (R00571, EC 6.3.4.2). Catalysed by CTP synthase: pyrG (AArcSl_0049). Alternatively: ATP + UTP + L-Glutamine + H2O <=> ADP + Orthophosphate + CTP + L-Glutamate (R00573, EC 6.3.4.2). Catalysed by CTP synthase: pyrG.
4. CTP <=> CDP. ATP + CDP <=> ADP + CTP (R00570, EC 2.7.4.6). Catalysed by nucleoside-diphosphate kinase: ndk.

Ornithine biosynthesis, mediated by LysW, glutamate => ornithine (module M00763, complete in this genome):
1. L-Glutamate <=> LysW-L-glutamate. L-Glutamate + alpha-Aminoadipate carrier protein LysW + ATP <=> LysW-L-glutamate + ADP + Orthophosphate (R10929, EC 6.3.2.60). Catalysed by glutamate---[amino group carrier protein] ligase: lysX (AArcSl_0043).
2. LysW-L-glutamate <=> LysW-L-glutamyl 5-phosphate. LysW-L-glutamate + ATP <=> LysW-L-glutamyl 5-phosphate + ADP (R10930, EC 2.7.2.19). Catalysed by [amino group carrier protein]-L-2-aminoadipate/L-glutamate 6-kinase: argB (AArcSl_0041).
3. LysW-L-glutamyl 5-phosphate <=> LysW-L-glutamate 5-semialdehyde. LysW-L-glutamyl 5-phosphate + NADPH + H+ <=> LysW-L-glutamate 5-semialdehyde + NADP+ + Orthophosphate (R10931, EC 1.2.1.106). Catalysed by [amino group carrier protein]-6-phospho-L-2-aminoadipate/5-phospho-L-glutamate reductase: argC (AArcSl_0042).
4. LysW-L-glutamate 5-semialdehyde <=> LysW-L-ornithine. LysW-L-glutamate 5-semialdehyde + L-Glutamate <=> LysW-L-ornithine + 2-Oxoglutarate (R10932, EC 2.6.1.-). Catalysed by [amino-group carrier protein]-gamma-(L-lysyl/L-ornithyl)-L-glutamate aminotransferase: argD (AArcSl_0040).
5. LysW-L-ornithine <=> L-Ornithine. LysW-L-ornithine + H2O <=> L-Ornithine + alpha-Aminoadipate carrier protein LysW (R10933, EC 3.5.1.132). Catalysed by [amino group carrier protein]-lysine/ornithine hydrolase: argE (AArcSl_0039).

Molybdenum cofactor biosynthesis, GTP => molybdenum cofactor (module M00880, complete in this genome):
1. GTP <=> (8S)-3',8-Cyclo-7,8-dihydroguanosine 5'-triphosphate. GTP + S-Adenosyl-L-methionine + Reduced acceptor <=> (8S)-3',8-Cyclo-7,8-dihydroguanosine 5'-triphosphate + 5'-Deoxyadenosine + L-Methionine + Acceptor (R09394, EC 4.1.99.22). Catalysed by GTP 3',8-cyclase: moaA (AArcSl_2717).
2. (8S)-3',8-Cyclo-7,8-dihydroguanosine 5'-triphosphate <=> Precursor Z. (8S)-3',8-Cyclo-7,8-dihydroguanosine 5'-triphosphate + H2O <=> Precursor Z + Diphosphate (R11372, EC 4.6.1.17). Catalysed by cyclic pyranopterin monophosphate synthase: moaC (AArcSl_2353).
3. Precursor Z <=> Molybdopterin. Precursor Z + 2 Thiocarboxy-[sulfur-carrier protein] <=> Molybdopterin + 2 Sulfur-carrier protein (R09395, EC 2.8.1.12). Catalysed by molybdopterin synthase catalytic subunit: moaE (AArcSl_3098).
4. Molybdopterin <=> Adenylated molybdopterin. ATP + Molybdopterin <=> Diphosphate + Adenylated molybdopterin (R09726, EC 2.7.7.75). Catalysed by molybdopterin adenylyltransferase: moaB (AArcSl_2071).
5. Adenylated molybdopterin <=> Molybdoenzyme molybdenum cofactor. Adenylated molybdopterin + Molybdate <=> Molybdoenzyme molybdenum cofactor + AMP + H2O (R09735, EC 2.10.1.1). Catalysed by molybdopterin molybdotransferase: moeA (AArcSl_1518), moeA2 (AArcSl_1519), moeA3 (AArcSl_2491).

Adenine ribonucleotide biosynthesis, IMP => ADP,ATP (module M00049, complete in this genome):
1. IMP <=> N6-(1,2-Dicarboxyethyl)-AMP. GTP + IMP + L-Aspartate <=> GDP + Orthophosphate + N6-(1,2-Dicarboxyethyl)-AMP (R01135, EC 6.3.4.4). Catalysed by adenylosuccinate synthase: purA (AArcSl_2061).
2. N6-(1,2-Dicarboxyethyl)-AMP <=> AMP. N6-(1,2-Dicarboxyethyl)-AMP <=> Fumarate + AMP (R01083, EC 4.3.2.2). Catalysed by adenylosuccinate lyase: purB.
3. AMP <=> ADP. ATP + AMP <=> 2 ADP (R00127, EC 2.7.4.3). Catalysed by adenylate kinase: adkA (AArcSl_0401), adk (AArcSl_2106); adenylate kinase: fap7 (AArcSl_0506).
4. ADP <=> ATP. ATP + NDP <=> ADP + Nucleoside triphosphate (R00331, EC 2.7.4.6). Catalysed by nucleoside-diphosphate kinase: ndk.

C1-unit interconversion, prokaryotes (module M00140, complete in this genome):
1. Tetrahydrofolate <=> 5,10-Methylenetetrahydrofolate. 5,10-Methylenetetrahydrofolate + Glycine + H2O <=> Tetrahydrofolate + L-Serine (R00945, EC 2.1.2.1). Catalysed by glycine hydroxymethyltransferase: glyA (AArcSl_1003), glyA2 (AArcSl_2521).
2. 5,10-Methylenetetrahydrofolate <=> 5,10-Methenyltetrahydrofolate. 5,10-Methylenetetrahydrofolate + NADP+ <=> 5,10-Methenyltetrahydrofolate + NADPH (R01220, EC 1.5.1.5). Catalysed by methylenetetrahydrofolate dehydrogenase (NADP+) / methenyltetrahydrofolate cyclohydrolase: folD (AArcSl_0469).
3. 5,10-Methenyltetrahydrofolate <=> 10-Formyltetrahydrofolate. 5,10-Methenyltetrahydrofolate + H2O <=> 10-Formyltetrahydrofolate + H+ (R01655, EC 3.5.4.9). Catalysed by methylenetetrahydrofolate dehydrogenase (NADP+) / methenyltetrahydrofolate cyclohydrolase: folD.
4. 10-Formyltetrahydrofolate <=> Tetrahydrofolate. Tetrahydrofolate + Formate + ATP <=> ADP + Orthophosphate + 10-Formyltetrahydrofolate (R00943, EC 6.3.4.3). Catalysed by formate--tetrahydrofolate ligase: fhs (AArcSl_0467).

Histidine degradation, histidine => N-formiminoglutamate => glutamate (module M00045, complete in this genome):
1. L-Histidine <=> Urocanate. L-Histidine <=> Urocanate + Ammonia (R01168, EC 4.3.1.3). Catalysed by histidine ammonia-lyase: hutH (AArcSl_0016).
2. Urocanate <=> 4-Imidazolone-5-propanoate. 4-Imidazolone-5-propanoate <=> Urocanate + H2O (R02914, EC 4.2.1.49). Catalysed by urocanate hydratase: hutU (AArcSl_0520).
3. 4-Imidazolone-5-propanoate <=> N-Formimino-L-glutamate. 4-Imidazolone-5-propanoate + H2O <=> N-Formimino-L-glutamate (R02288, EC 3.5.2.7). Catalysed by imidazolonepropionase: hutI (AArcSl_0522).
4. N-Formimino-L-glutamate <=> N-Formyl-L-glutamate. Reaction R02286. No gene is listed for this step.
5. N-Formyl-L-glutamate <=> L-Glutamate. Reaction R00525. No gene is listed for this step.
  Alternative to steps 4-5: N-Formimino-L-glutamate <=> L-Glutamate. N-Formimino-L-glutamate + H2O <=> L-Glutamate + Formamide (R02285, EC 3.5.3.8). Catalysed by formiminoglutamase: hutG (AArcSl_0521).

Isoleucine biosynthesis, pyruvate => 2-oxobutanoate (module M00535, complete in this genome):
1. Pyruvate <=> (R)-2-Methylmalate. Acetyl-CoA + Pyruvate + H2O <=> (R)-2-Methylmalate + CoA (R07399, EC 2.3.3.21). Catalysed by (R)-citramalate synthase: leuA (AArcSl_1959).
